Silicibacter pomeroyi DSS-3 SEED model (ModelSEED/ProjectNotebooks): genome-scale metabolic model of Ruegeria pomeroyi
File Silicibacter pomeroyi DSS-3.xml in the GitHub repository ModelSEED/ProjectNotebooks.

The model has 1147 reactions, 1115 metabolites and 842 genes. Metabolites by compartment: cytosol 990, extracellular 125.

Subsystems (reactions, genes):
- Reactions with no subsystem: 526, 399
- Exchange and demand reactions: 63, 0
- Fatty Acid Biosynthesis FASII: 33, 15
- Purine conversions: 31, 18
- pyrimidine conversions: 29, 14
- Coenzyme B12 biosynthesis: 26, 19
- Folate Biosynthesis: 24, 17
- Branched-Chain Amino Acid Biosynthesis: 15, 16
- Methionine Biosynthesis: 15, 14
- NAD and NADP cofactor biosynthesis global: 14, 12
- TCA Cycle: 13, 13
- De Novo Purine Biosynthesis: 11, 13
- KDO2-Lipid A biosynthesis: 11, 12
- Mevalonate Branch of Isoprenoid Biosynthesis: 11, 8
- Heme and Siroheme Biosynthesis: 11, 13
- Arginine Biosynthesis: 9, 11
- Tryptophan synthesis: 9, 9
- Aromatic amino acid degradation: 9, 7
- Leucine Degradation and HMG-CoA Metabolism: 9, 12
- Coenzyme A Biosynthesis: 9, 8
- Histidine Biosynthesis: 8, 9
- n-Phenylalkanoic acid degradation: 8, 9
- Riboflavin, FMN and FAD metabolism: 8, 7
- Common Pathway For Synthesis of Aromatic Compounds (DAHP synthase to chorismate): 7, 10
- Isoleucine degradation: 7, 16
- Valine degradation: 7, 16
- Lysine Biosynthesis DAP Pathway: 7, 7
- Formaldehyde assimilation: Ribulose monophosphate pathway: 7, 7
- Cobalamin synthesis: 6, 7
- Proline, 4-hydroxyproline uptake and utilization: 6, 4
- Ubiquinone Biosynthesis: 6, 7
- Pyrimidine utilization: 6, 3
- Glycolysis and Gluconeogenesis: 6, 8
- Inorganic Sulfur Assimilation: 6, 4
- Pyridoxin (Vitamin B6) Biosynthesis: 6, 9
- Glycerol and Glycerol-3-phosphate Uptake and Utilization: 6, 6
- Glutamine, Glutamate, Aspartate and Asparagine Biosynthesis: 6, 9
- Pentose phosphate pathway: 5, 5
- Deoxyribose and Deoxynucleoside Catabolism: 5, 3
- Thiamin biosynthesis: 5, 4
- Proline Synthesis: 5, 5
- Glycolate, glyoxylate interconversions: 5, 5
- Pyruvate metabolism I: anaplerotic reactions, PEP: 5, 6
- Histidine Degradation: 5, 5
- Phenylalanine and Tyrosine Branches from Chorismate: 5, 4
- Acetyl-CoA fermentation to Butyrate: 4, 6
- Pyruvate metabolism II: acetyl-CoA, acetogenesis from pyruvate: 4, 12
- Threonine and Homoserine Biosynthesis: 4, 4
- MLST: 4, 5
- Inositol catabolism: 3, 2
- Threonine degradation: 3, 4
- Protocatechuate branch of beta-ketoadipate pathway: 3, 7
- Sialic Acid Metabolism: 3, 2
- Polyamine Metabolism: 3, 7
- D-Galacturonate Utilization: 3, 4
- Arginine and Ornithine Degradation: 3, 8
- Isoprenoid Biosynthesis: 3, 2
- Serine Biosynthesis: 3, 7
- Glycine cleavage system: 3, 5
- Methylglyoxal Metabolism: 3, 3
- Catechol branch of beta-ketoadipate pathway: 3, 5
- Chitin and N-acetylglucosamine utilization: 3, 3
- Glyoxylate bypass: 3, 5
- Propionyl-CoA to Succinyl-CoA Module: 3, 4
- Fermentations: Mixed acid: 2, 2
- Pyruvate Alanine Serine Interconversions: 2, 2
- Alanine biosynthesis: 2, 2
- Butanol Biosynthesis: 2, 7
- D-ribose utilization: 2, 3
- Xylose utilization: 2, 2
- Carotenoids: 2, 2
- Methylcitrate cycle: 2, 3
- Protection from Reactive Oxygen Species: 2, 3
- D-galactarate, D-glucarate and D-glycerate catabolism: 2, 4
- Glutathione synthesis: 2, 2
- Entner-Doudoroff Pathway: 2, 3
- Ribitol, Xylitol, Arabitol, Mannitol and Sorbitol utilization: 1, 1
- Teichoic and lipoteichoic acids biosynthesis: 1, 1
- Methicillin resistance in Staphylococci: 1, 1
- Nudix proteins (nucleoside triphosphate hydrolases): 1, 2
- Threonine anaerobic catabolism gene cluster: 1, 1
- Protein Acetylation and Deacetylation in Bacteria: 1, 3
- D-gluconate and ketogluconates metabolism: 1, 1
- Di-Inositol-Phosphate biosynthesis: 1, 1
- Phenylalanine synthesis: 1, 1
- One-carbon metabolism by tetrahydropterines: 1, 1
- D-galactonate catabolism: 1, 1
- Glycerolipid and Glycerophospholipid Metabolism in Bacteria: 1, 5
- Choline and Betaine Uptake and Betaine Biosynthesis: 1, 3
- Mannose Metabolism: 1, 1
- Sucrose utilization: 1, 1
- Calvin-Benson cycle: 1, 1
- Siderophore enterobactin biosynthesis and ferric enterbactin transport: 1, 2
- Propanediol utilization: 1, 2
- Menaquinone and Phylloquinone Biosynthesis: 1, 2
- Respiratory dehydrogenases 1: 1, 3
- tRNA processing: 1, 5
- Lysine degradation: 1, 1
- Lysine biosynthesis AAA pathway 2: 1, 1
- Succinate dehydrogenase: 1, 4
- Pterin biosynthesis: 1, 1
- Glu-tRNA(Gln) transamidation: 1, 1
- Terminal cytochrome C oxidases: 1, 12
- Chorismate Synthesis: 1, 1
- Biotin biosynthesis: 1, 1
- Urea decomposition: 1, 3
- Methionine Salvage: 1, 1